Pathway: O-Antigen nucleotide sugar biosynthesis - Bacillus sp. WR11
KEGG pathway bawr00541
Organism: Bacillus sp. WR11 (Prokaryotes > Bacteria > Bacilli > Bacillus)
The steps and any description are KEGG's general ones. This genome's genes are matched to them by orthology.
Only part of this genome's gene assignments is listed here.
Class: Metabolism > Glycan biosynthesis and metabolism

dTDP-L-Rha biosynthesis, Glc-1P => dTDP-L-Rha (module M00793, complete in this genome):
(1) D-Glucose 1-phosphate => dTDP-glucose. Reaction R02328.
(2) dTDP-glucose => dTDP-4-oxo-6-deoxy-D-glucose. dTDP-glucose <=> dTDP-4-oxo-6-deoxy-D-glucose + H2O (R06513, EC 4.2.1.46). Catalysed by dTDP-glucose 4,6-dehydratase: rfbB (D9C22_20320).
(3) dTDP-4-oxo-6-deoxy-D-glucose => dTDP-4-dehydro-beta-L-rhamnose. Reaction R06514.
(4) dTDP-4-dehydro-beta-L-rhamnose => dTDP-L-rhamnose. dTDP-L-rhamnose + NADP+ <=> dTDP-4-dehydro-beta-L-rhamnose + NADPH + H+ (R02777, EC 1.1.1.133). Catalysed by dTDP-4-dehydrorhamnose reductase: rfbD (D9C22_20315).

Further reactions:
* N-Acetyl-alpha-D-glucosamine 1-phosphate => UDP-N-acetyl-alpha-D-glucosamine. UTP + N-Acetyl-alpha-D-glucosamine 1-phosphate <=> Diphosphate + UDP-N-acetyl-alpha-D-glucosamine (R00416, EC 2.7.7.23). Catalysed by bifunctional UDP-N-acetylglucosamine pyrophosphorylase / glucosamine-1-phosphate N-acetyltransferase: glmU (D9C22_00310).

Modules complete in this genome:
* dTDP-L-Rha biosynthesis, Glc-1P => dTDP-L-Rha (M00793)
